Amino acids and related molecules in an organism or community that the file does not name
Subsystem of SRR9205688.asm1 (Gibbons-Lab/2021_microbiome_course_data), a genome-scale metabolic model of an organism or community that the file does not name. It holds 13 reactions and 12 genes.
The model file names no subsystems; reactions are grouped by the subsystem or pathway that their identifiers have in BiGG, VMH, KEGG or MetaCyc, so a group may be only a fragment of its pathway.

reaction | equation | compartment | EC | gene rule | PMID
DHAD3: Dihydroxy acid dehydratase  2 3 dihydroxy 3 methylpentanoate | (R)-2,3-Dihydroxy-3-methylpentanoate → R 2 Oxo 3 methylpentanoate + H2O | cytosol | - | k141_60_31 | -
ILEDHr: Isoleucine dehydrogenase | H2O + L-Isoleucine + NAD+ ⇌ R 2 Oxo 3 methylpentanoate + H+ + NADH + Ammonium | cytosol | 1.4.1.20, 1.4.1.9 | - | -
IG3PS_1: Imidazole glycerol 3 phosphate synthase | L-Glutamine + 5-[(5-phospho-1-deoxyribulos-1-ylamino)methylideneamino]-1-(5-phosphoribosyl)imidazole-4-carboxamide → 5-Amino-1-(5-Phospho-D-ribosyl)imidazole-4-carboxamide + D-erythro-1-(Imidazol-4-yl)glycerol 3-phosphate + L-Glutamate + H+ | cytosol | 2.4.2.-, 4.1.3.- | k141_44_34 or (k141_44_32 and k141_44_34) | -
IGPDH_1: Imidazoleglycerol phosphate dehydratase | D-erythro-1-(Imidazol-4-yl)glycerol 3-phosphate → H2O + 3-(Imidazol-4-yl)-2-oxopropyl phosphate | cytosol | 4.2.1.19 | k141_44_31 | -
HSTPTr: Histidinol phosphate transaminase | L-Glutamate + 3-(Imidazol-4-yl)-2-oxopropyl phosphate ⇌ 2-Oxoglutarate + L-Histidinol phosphate | cytosol | 2.6.1.9 | k141_44_30 | -
ORNTA_1: Ornithine transaminase | 2-Oxoglutarate + L Ornithine → L-Glutamate 5-semialdehyde + L-Glutamate | cytosol | 2.6.1.13 | k141_23_142 | -
IZPN_1: Imidazolonepropionase | 4-Imidazolone-5-propanoate + H2O → N-Formimidoyl-L-glutamate | cytosol | 3.5.2.7 | k141_59_16 | -
OCBT_1: Ornithine carbamoyltransferase | Carbamoyl phosphate + L Ornithine ⇌ L-Citrulline + H+ + Phosphate | cytosol | 2.1.3.3 | k141_37_190 | -
PRAMPC_1: Phosphoribosyl AMP cyclohydrolase | H2O + 1-(5-Phosphoribosyl)-AMP → 1-(5-Phosphoribosyl)-5-[(5-phosphoribosylamino)methylideneamino]imidazole-4-carboxamide | cytosol | 3.5.4.19 | k141_44_35 | -
TRPAS1: Tryptophanase  L cysteine | L-Cysteine + H2O → Hydrogen sulfide + Ammonium + Pyruvate | cytosol | 4.4.1.1, 4.4.1.28, 4.4.1.8 | k141_24_125 | -
UNK5: 2 keto 4 methylthiobutyrate transamination | 2-keto-4-methylthiobutyrate + L-Aspartate → L-Methionine + Oxaloacetate | cytosol | - | k141_59_40 | -
METSR_S2: L methionine S oxide reductase  H2O2 | Hydrogen peroxide + L-Methionine → H2O + L Methionine S oxide | cytosol | - | k141_59_17 | -
METSR_S1: L methionine S oxide reductase  trdrd | L Methionine S oxide + Reduced thioredoxin → H2O + L-Methionine + Oxidized thioredoxin | cytosol | 1.8.4.13, 1.8.4.14 | k141_59_17 | -